# 2-Oxocarboxylic acid metabolism - Pectobacterium parvum
KEGG pathway ppav01210
Organism: Pectobacterium parvum (Prokaryotes > Bacteria > Enterobacteria > Pectobacterium)
Projected from a reference pathway through KEGG orthologs, so not all of it need apply to this organism.
Class: Pathway map

2-Oxocarboxylic acids, also called 2-oxo acids and alpha-keto acids, are the most elementary set of metabolites that includes pyruvate (2-oxopropanoate), 2-oxobutanoate, oxaloacetate (2-oxosuccinate) and 2-oxoglutarate. This diagram illustrates the architecture of chain extension and modification reaction modules for 2-oxocarboxylic acids. The chain extension module RM001 is a tricarboxylic pathway where acetyl-CoA derived carbon is used to extend the chain length by one. The chain modification modules RM002 (including RM032) and RM033, together with a reductive amination step (RC00006 or RC00036), generate basic and branched-chain amino acids, respectively. The modification module RM030 is used in the biosynthesis of glucosinolates, a class of plant secondary metabolites, for conversion to oxime followed by addition of thio-glucose moiety. Furthermore, the chain extension from 2-oxoadipate to 2-oxosuberate is followed by coenzyme B biosynthesis in methonogenic archaea.

## Valine/isoleucine biosynthesis, pyruvate => valine / 2-oxobutanoate => isoleucine (module M00019, complete in this genome)
(1) Pyruvate => (S)-2-Acetolactate. (S)-2-Acetolactate + CO2 <=> 2 Pyruvate (R00226, EC 2.2.1.6). Catalysed by acetolactate synthase I/II/III large subunit: ilvG (LOZ86_02155), alsS (LOZ86_04040), ilvI (LOZ86_18180), ilvB (LOZ86_18275); acetolactate synthase I/III small subunit: ilvN (LOZ86_18175), ilvN (LOZ86_18280); acetolactate synthase II small subunit: ilvM (LOZ86_02160).
(2) (S)-2-Acetolactate <=> 3-Hydroxy-3-methyl-2-oxobutanoic acid (R05071, EC 1.1.1.86). Catalysed by ketol-acid reductoisomerase: ilvC (LOZ86_02195).
(3) 3-Hydroxy-3-methyl-2-oxobutanoic acid => (R)-2,3-Dihydroxy-3-methylbutanoate. (R)-2,3-Dihydroxy-3-methylbutanoate + NADP+ <=> 3-Hydroxy-3-methyl-2-oxobutanoic acid + NADPH + H+ (R04440, EC 1.1.1.86). Catalysed by ketol-acid reductoisomerase: ilvC.
  Alternative to steps 2-3: (S)-2-Acetolactate => (R)-2,3-Dihydroxy-3-methylbutanoate. (R)-2,3-Dihydroxy-3-methylbutanoate + NADP+ <=> (S)-2-Acetolactate + NADPH + H+ (R04439, EC 1.1.1.86). Catalysed by ketol-acid reductoisomerase: ilvC.
(4) (R)-2,3-Dihydroxy-3-methylbutanoate => 3-Methyl-2-oxobutanoic acid. (R)-2,3-Dihydroxy-3-methylbutanoate <=> 3-Methyl-2-oxobutanoic acid + H2O (R04441, EC 4.2.1.9). Catalysed by dihydroxy-acid dehydratase: ilvD (LOZ86_02170).
(5) 3-Methyl-2-oxobutanoic acid <=> L-Valine. L-Valine + 2-Oxoglutarate <=> 3-Methyl-2-oxobutanoic acid + L-Glutamate (R01214, EC 2.6.1.42). Catalysed by branched-chain amino acid aminotransferase: LOZ86_02165, LOZ86_08045.
(6) New starting compound: 2-Oxobutanoate => (S)-2-Aceto-2-hydroxybutanoate. Pyruvate + 2-Oxobutanoate <=> (S)-2-Aceto-2-hydroxybutanoate + CO2 (R08648, EC 2.2.1.6). Catalysed by acetolactate synthase I/II/III large subunit: ilvG, alsS, ilvI, ilvB; acetolactate synthase I/III small subunit: ilvN; acetolactate synthase II small subunit: ilvM.
(7) (S)-2-Aceto-2-hydroxybutanoate <=> (R)-3-Hydroxy-3-methyl-2-oxopentanoate (R05069, EC 1.1.1.86). Catalysed by ketol-acid reductoisomerase: ilvC.
(8) (R)-3-Hydroxy-3-methyl-2-oxopentanoate => (R)-2,3-Dihydroxy-3-methylpentanoate. (R)-2,3-Dihydroxy-3-methylpentanoate + NADP+ <=> (R)-3-Hydroxy-3-methyl-2-oxopentanoate + NADPH + H+ (R05068, EC 1.1.1.86). Catalysed by ketol-acid reductoisomerase: ilvC.
(9) (R)-2,3-Dihydroxy-3-methylpentanoate => (S)-3-Methyl-2-oxopentanoic acid. (R)-2,3-Dihydroxy-3-methylpentanoate <=> (S)-3-Methyl-2-oxopentanoic acid + H2O (R05070, EC 4.2.1.9). Catalysed by dihydroxy-acid dehydratase: ilvD.
(10) (S)-3-Methyl-2-oxopentanoic acid <=> L-Isoleucine. L-Isoleucine + 2-Oxoglutarate <=> (S)-3-Methyl-2-oxopentanoic acid + L-Glutamate (R02199, EC 2.6.1.42). Catalysed by branched-chain amino acid aminotransferase: LOZ86_02165, LOZ86_08045.

## Citrate cycle, first carbon oxidation, oxaloacetate => 2-oxoglutarate (module M00010, complete in this genome)
(1) Oxaloacetate + Acetyl-CoA => Citrate. Citrate + CoA <=> Acetyl-CoA + H2O + Oxaloacetate (R00351, EC 2.3.3.1). Catalysed by citrate synthase: LOZ86_02820, LOZ86_06700.
(2) Citrate => Isocitrate. Citrate <=> cis-Aconitate + H2O (R01325, EC 4.2.1.3). Catalysed by aconitate hydratase: acnA (LOZ86_11950); aconitate hydratase 2 / 2-methylisocitrate dehydratase: acnB (LOZ86_17905). Then: Isocitrate <=> cis-Aconitate + H2O (R01900, EC 4.2.1.3). Catalysed by aconitate hydratase: acnA; aconitate hydratase 2 / 2-methylisocitrate dehydratase: acnB. Alternatively: Citrate <=> Isocitrate (R01324, EC 4.2.1.3). Catalysed by aconitate hydratase: acnA; aconitate hydratase 2 / 2-methylisocitrate dehydratase: acnB.
(3) Isocitrate => 2-Oxoglutarate. Isocitrate + NADP+ <=> Oxalosuccinate + NADPH + H+ (R01899, EC 1.1.1.42). Catalysed by isocitrate dehydrogenase: icd (LOZ86_10515). Then: Oxalosuccinate <=> 2-Oxoglutarate + CO2 (R00268, EC 1.1.1.42). Catalysed by isocitrate dehydrogenase: icd. Alternatively: Isocitrate + NADP+ <=> 2-Oxoglutarate + CO2 + NADPH + H+ (R00267, EC 1.1.1.42). Catalysed by isocitrate dehydrogenase: icd.

## Ornithine biosynthesis, glutamate => ornithine (module M00028, complete in this genome)
(1) L-Glutamate => N-Acetyl-L-glutamate. Acetyl-CoA + L-Glutamate <=> CoA + N-Acetyl-L-glutamate (R00259, EC 2.3.1.1). Catalysed by amino-acid N-acetyltransferase: argA (LOZ86_17045).
(2) N-Acetyl-L-glutamate => N-Acetyl-L-glutamate 5-phosphate. ATP + N-Acetyl-L-glutamate <=> ADP + N-Acetyl-L-glutamate 5-phosphate (R02649, EC 2.7.2.8). Catalysed by acetylglutamate kinase: argB (LOZ86_01790).
(3) N-Acetyl-L-glutamate 5-phosphate => N-Acetyl-L-glutamate 5-semialdehyde. N-Acetyl-L-glutamate 5-semialdehyde + Orthophosphate + NADP+ <=> N-Acetyl-L-glutamate 5-phosphate + NADPH + H+ (R03443, EC 1.2.1.38). Catalysed by N-acetyl-gamma-glutamyl-phosphate reductase: argC (LOZ86_01785).
(4) N-Acetyl-L-glutamate 5-semialdehyde => N-Acetylornithine. N-Acetylornithine + 2-Oxoglutarate <=> N-Acetyl-L-glutamate 5-semialdehyde + L-Glutamate (R02283, EC 2.6.1.11). Catalysed by acetylornithine/N-succinyldiaminopimelate aminotransferase: LOZ86_03095.
(5) N-Acetylornithine => L-Ornithine. N-Acetylornithine + H2O <=> Acetate + L-Ornithine (R00669, EC 3.5.1.16). Catalysed by acetylornithine deacetylase: argE (LOZ86_01780), LOZ86_18670.

## Leucine biosynthesis, 2-oxoisovalerate => 2-oxoisocaproate (module M00432, complete in this genome)
(1) 3-Methyl-2-oxobutanoic acid + Acetyl-CoA => alpha-Isopropylmalate. alpha-Isopropylmalate + CoA <=> Acetyl-CoA + 3-Methyl-2-oxobutanoic acid + H2O (R01213, EC 2.3.3.13). Catalysed by 2-isopropylmalate synthase: leuA (LOZ86_18190), leuA (LOZ86_20625).
(2) alpha-Isopropylmalate => (2R,3S)-3-Isopropylmalate. alpha-Isopropylmalate <=> 2-Isopropylmaleate + H2O (R03968, EC 4.2.1.33). Catalysed by 3-isopropylmalate/(R)-2-methylmalate dehydratase large subunit: leuC (LOZ86_18200); 3-isopropylmalate/(R)-2-methylmalate dehydratase small subunit: leuD (LOZ86_18205). Then: (2R,3S)-3-Isopropylmalate <=> 2-Isopropylmaleate + H2O (R04001, EC 4.2.1.33). Catalysed by 3-isopropylmalate/(R)-2-methylmalate dehydratase large subunit: leuC; 3-isopropylmalate/(R)-2-methylmalate dehydratase small subunit: leuD.
(3) (2R,3S)-3-Isopropylmalate => 4-Methyl-2-oxopentanoate. (2R,3S)-3-Isopropylmalate + NAD+ <=> (2S)-2-Isopropyl-3-oxosuccinate + NADH + H+ (R04426, EC 1.1.1.85). Catalysed by 3-isopropylmalate dehydrogenase: leuB (LOZ86_18195). Then: 4-Methyl-2-oxopentanoate + CO2 <=> (2S)-2-Isopropyl-3-oxosuccinate (R01652). Non-enzymatic.

## Pyruvate oxidation, pyruvate => acetyl-CoA (module M00307, complete in this genome)
(1) Pyruvate + Thiamin diphosphate => 2-(alpha-Hydroxyethyl)thiamine diphosphate. Pyruvate + Thiamin diphosphate <=> 2-(alpha-Hydroxyethyl)thiamine diphosphate + CO2 (R00014, EC 1.2.4.1, 2.2.1.6). Catalysed by pyruvate dehydrogenase E1 component: aceE (LOZ86_17985); acetolactate synthase I/II/III large subunit: ilvG, alsS, ilvI, ilvB; acetolactate synthase I/III small subunit: ilvN; acetolactate synthase II small subunit: ilvM.
(2) 2-(alpha-Hydroxyethyl)thiamine diphosphate + Enzyme N6-(lipoyl)lysine <=> [Dihydrolipoyllysine-residue acetyltransferase] S-acetyldihydrolipoyllysine + Thiamin diphosphate (R03270, EC 1.2.4.1). Catalysed by pyruvate dehydrogenase E1 component: aceE.
(3) [Dihydrolipoyllysine-residue acetyltransferase] S-acetyldihydrolipoyllysine => Acetyl-CoA + Enzyme N6-(dihydrolipoyl)lysine. Acetyl-CoA + Enzyme N6-(dihydrolipoyl)lysine <=> CoA + [Dihydrolipoyllysine-residue acetyltransferase] S-acetyldihydrolipoyllysine (R02569, EC 2.3.1.12). Catalysed by pyruvate dehydrogenase E2 component (dihydrolipoyllysine-residue acetyltransferase): aceF (LOZ86_17980).
  Alternative to steps 1-3: Pyruvate => Acetyl-CoA. Pyruvate + CoA + NAD+ <=> Acetyl-CoA + CO2 + NADH + H+ (R00209, EC 1.2.1.104). Catalysed by pyruvate dehydrogenase E1 component: aceE; dihydrolipoyl dehydrogenase: lpdA (LOZ86_17975); pyruvate dehydrogenase E2 component (dihydrolipoyllysine-residue acetyltransferase): aceF. Alternatively: 2 Reduced ferredoxin + Acetyl-CoA + CO2 + 2 H+ <=> 2 Oxidized ferredoxin + Pyruvate + CoA (R01196, EC 1.2.7.1). Catalysed by pyruvate-ferredoxin/flavodoxin oxidoreductase: nifJ (LOZ86_04410). Alternatively: Pyruvate + CoA + Oxidized flavodoxin <=> Acetyl-CoA + CO2 + Reduced flavodoxin (R10866, EC 1.2.8.1). Catalysed by pyruvate-ferredoxin/flavodoxin oxidoreductase: nifJ.
(4) Enzyme N6-(dihydrolipoyl)lysine => Enzyme N6-(lipoyl)lysine. Enzyme N6-(dihydrolipoyl)lysine + NAD+ <=> Enzyme N6-(lipoyl)lysine + NADH + H+ (R07618, EC 1.8.1.4). Catalysed by dihydrolipoyl dehydrogenase: lpdA.

## Ectoine biosynthesis, aspartate => ectoine (module M00033, partly present)
(1) L-Aspartate => 4-Phospho-L-aspartate. ATP + L-Aspartate <=> ADP + 4-Phospho-L-aspartate (R00480, EC 2.7.2.4). Catalysed by aspartate kinase: lysC (LOZ86_03525).
(2) 4-Phospho-L-aspartate => L-Aspartate 4-semialdehyde. L-Aspartate 4-semialdehyde + Orthophosphate + NADP+ <=> 4-Phospho-L-aspartate + NADPH + H+ (R02291, EC 1.2.1.11). Catalysed by aspartate-semialdehyde dehydrogenase: asd (LOZ86_02625).
(3) L-Aspartate 4-semialdehyde => L-2,4-Diaminobutanoate. L-Glutamate + L-Aspartate 4-semialdehyde <=> 2-Oxoglutarate + L-2,4-Diaminobutanoate (R06977, EC 2.6.1.76). Catalysed by diaminobutyrate-2-oxoglutarate transaminase: LOZ86_10950.
(4) L-2,4-Diaminobutanoate => N(gamma)-Acetyldiaminobutyrate. Reaction R06978. No gene is listed for this step.
(5) N(gamma)-Acetyldiaminobutyrate => Ectoine. Reaction R06979. No gene is listed for this step.

## Isoleucine biosynthesis, pyruvate => 2-oxobutanoate (module M00535, partly present)
(1) Pyruvate => (R)-2-Methylmalate. Reaction R07399. No gene is listed for this step.
(2) (R)-2-Methylmalate => 2-Methylmaleate. (R)-2-Methylmalate <=> 2-Methylmaleate + H2O (R03896, EC 4.2.1.35). Catalysed by 3-isopropylmalate/(R)-2-methylmalate dehydratase large subunit: leuC; 3-isopropylmalate/(R)-2-methylmalate dehydratase small subunit: leuD.
(3) 2-Methylmaleate => D-erythro-3-Methylmalate. 2-Methylmaleate + H2O <=> D-erythro-3-Methylmalate (R03898, EC 4.2.1.35). Catalysed by 3-isopropylmalate/(R)-2-methylmalate dehydratase large subunit: leuC; 3-isopropylmalate/(R)-2-methylmalate dehydratase small subunit: leuD.
(4) D-erythro-3-Methylmalate => 2-Oxobutanoate. 2-Oxobutanoate + CO2 + NADH + H+ <=> D-erythro-3-Methylmalate + NAD+ (R00994, EC 1.1.1.85). Catalysed by 3-isopropylmalate dehydrogenase: leuB.

## Further reactions
  2-Oxoglutarate <=> L-Glutamate. L-Alanine + 2-Oxoglutarate <=> Pyruvate + L-Glutamate (R00258, EC 2.6.1.2). Catalysed by alanine-synthesizing transaminase: LOZ86_07685.
  Links 2-Oxoglutarate + L-Phenylalanine and L-Glutamate + Phenylpyruvate. L-Phenylalanine + 2-Oxoglutarate <=> Phenylpyruvate + L-Glutamate (R00694, EC 2.6.1.1). Catalysed by aspartate aminotransferase: LOZ86_05495; aspartate aminotransferase: LOZ86_12455.
  Links 2-Oxoglutarate + L-Tyrosine and L-Glutamate + 3-(4-Hydroxyphenyl)pyruvate. L-Tyrosine + 2-Oxoglutarate <=> 3-(4-Hydroxyphenyl)pyruvate + L-Glutamate (R00734, EC 2.6.1.1). Catalysed by aspartate aminotransferase: LOZ86_05495; aspartate aminotransferase: LOZ86_12455.
  2-Oxoglutarate => Succinyl-CoA. 2-Oxoglutarate + CoA + NAD+ <=> Succinyl-CoA + CO2 + NADH + H+ (R08549, EC 1.2.1.105). Catalysed by 2-oxoglutarate dehydrogenase E1 component: sucA (LOZ86_06725); dihydrolipoyl dehydrogenase: lpdA; 2-oxoglutarate dehydrogenase E2 component (dihydrolipoamide succinyltransferase): odhB (LOZ86_06730).
  2-Oxoadipate => Glutaryl-CoA. 2-Oxoadipate + CoA + NAD+ <=> Glutaryl-CoA + CO2 + NADH + H+ (R01933, EC 1.2.1.-). Catalysed by dihydrolipoyl dehydrogenase: lpdA; 2-oxoglutarate dehydrogenase E2 component (dihydrolipoamide succinyltransferase): odhB.
  (S)-2-Acetolactate => (R)-Acetoin. (S)-2-Acetolactate <=> (R)-Acetoin + CO2 (R02948, EC 4.1.1.5). Catalysed by acetolactate decarboxylase: budA (LOZ86_04035).
  3-Methyl-2-oxobutanoic acid => 2-Methylpropanoyl-CoA. 3-Methyl-2-oxobutanoic acid + CoA + NAD+ <=> 2-Methylpropanoyl-CoA + CO2 + NADH + H+ (R01210, EC 1.2.1.25). Catalysed by dihydrolipoyl dehydrogenase: lpdA.
  2-Oxobutanoate <=> (S)-2-Aminobutanoate. (S)-2-Aminobutanoate + 2-Oxoglutarate <=> 2-Oxobutanoate + L-Glutamate (R10991, EC 2.6.1.42). Catalysed by branched-chain amino acid aminotransferase: LOZ86_02165, LOZ86_08045.
  (S)-3-Methyl-2-oxopentanoic acid => (S)-2-Methylbutanoyl-CoA. (S)-3-Methyl-2-oxopentanoic acid + CoA + NAD+ <=> (S)-2-Methylbutanoyl-CoA + CO2 + NADH + H+ (R03171, EC 1.2.1.25). Catalysed by dihydrolipoyl dehydrogenase: lpdA.
  Oxaloacetate <=> L-Aspartate. L-Aspartate + 2-Oxoglutarate <=> Oxaloacetate + L-Glutamate (R00355, EC 2.6.1.1). Catalysed by aspartate aminotransferase: LOZ86_05495; aspartate aminotransferase: LOZ86_12455.
  alpha-Isopropylmalate => (2R,3S)-3-Isopropylmalate. (2R,3S)-3-Isopropylmalate <=> alpha-Isopropylmalate (R10170, EC 4.2.1.33). Catalysed by 3-isopropylmalate/(R)-2-methylmalate dehydratase large subunit: leuC; 3-isopropylmalate/(R)-2-methylmalate dehydratase small subunit: leuD.
  (2R,3S)-3-Isopropylmalate => 4-Methyl-2-oxopentanoate. (2R,3S)-3-Isopropylmalate + NAD+ <=> 4-Methyl-2-oxopentanoate + CO2 + NADH + H+ (R10052, EC 1.1.1.85). Catalysed by 3-isopropylmalate dehydrogenase: leuB.
  4-Methyl-2-oxopentanoate <=> L-Leucine. L-Leucine + 2-Oxoglutarate <=> 4-Methyl-2-oxopentanoate + L-Glutamate (R01090, EC 2.6.1.42). Catalysed by branched-chain amino acid aminotransferase: LOZ86_02165, LOZ86_08045.
  4-Methyl-2-oxopentanoate => 3-Methylbutanoyl-CoA. 4-Methyl-2-oxopentanoate + CoA + NAD+ <=> 3-Methylbutanoyl-CoA + CO2 + NADH + H+ (R01651, EC 1.2.1.25). Catalysed by dihydrolipoyl dehydrogenase: lpdA.
  2-(2'-Methylthio)ethylmalic acid <=> 3-(2'-Methylthio)ethylmalic acid (R08620, EC 4.2.1.170). Catalysed by 3-isopropylmalate/(R)-2-methylmalate dehydratase large subunit: leuC.
  Links 2-Oxo-5-methylthiopentanoic acid and Homomethionine. 2-Oxo-5-methylthiopentanoic acid + L-Amino acid <=> Homomethionine + 2-Oxo acid (R08622, EC 2.6.1.-). Catalysed by branched-chain amino acid aminotransferase: LOZ86_02165, LOZ86_08045.
  2-(3'-Methylthio)propylmalic acid <=> 3-(3'-Methylthio)propylmalic acid (R08624, EC 4.2.1.170). Catalysed by 3-isopropylmalate/(R)-2-methylmalate dehydratase large subunit: leuC.
  Links 2-Oxo-6-methylthiohexanoic acid and Dihomomethionine. 2-Oxo-6-methylthiohexanoic acid + L-Amino acid <=> Dihomomethionine + 2-Oxo acid (R08626, EC 2.6.1.-). Catalysed by branched-chain amino acid aminotransferase: LOZ86_02165, LOZ86_08045.
  2-(4'-Methylthio)butylmalic acid <=> 3-(4'-Methylthio)butylmalic acid (R08628, EC 4.2.1.170). Catalysed by 3-isopropylmalate/(R)-2-methylmalate dehydratase large subunit: leuC.
  2-(5'-Methylthio)pentylmalic acid <=> 3-(5'-Methylthio)pentylmalic acid (R08634, EC 4.2.1.170). Catalysed by 3-isopropylmalate/(R)-2-methylmalate dehydratase large subunit: leuC.
  2-(6'-Methylthio)hexylmalic acid <=> 3-(6'-Methylthio)hexylmalic acid (R08641, EC 4.2.1.170). Catalysed by 3-isopropylmalate/(R)-2-methylmalate dehydratase large subunit: leuC.
  2-(7'-Methylthio)heptylmalic acid <=> 3-(7'-Methylthio)heptylmalic acid (R08645, EC 4.2.1.170). Catalysed by 3-isopropylmalate/(R)-2-methylmalate dehydratase large subunit: leuC.

## Modules complete in this genome
  Valine/isoleucine biosynthesis, pyruvate => valine / 2-oxobutanoate => isoleucine (M00019)
  Ornithine biosynthesis, glutamate => ornithine (M00028)
  Citrate cycle, first carbon oxidation, oxaloacetate => 2-oxoglutarate (M00010)
  Citrate cycle, second carbon oxidation, 2-oxoglutarate => oxaloacetate (M00011)
  Leucine biosynthesis, 2-oxoisovalerate => 2-oxoisocaproate (M00432)
  Pyruvate oxidation, pyruvate => acetyl-CoA (M00307)

## Related pathways
  Citrate cycle (TCA cycle); Arginine biosynthesis; Alanine, aspartate and glutamate metabolism; Glycine, serine and threonine metabolism; Cysteine and methionine metabolism; Valine, leucine and isoleucine biosynthesis; Lysine biosynthesis; Lysine degradation; Pyruvate metabolism; Propanoate metabolism; Methane metabolism
